One subsystem of 2702.462 (emmamglass/bacterialvaginosis_interactions), a genome-scale metabolic model of Gardnerella vaginalis: 6 reactions and 3 genes.
The model file names no subsystems; reactions are grouped by the subsystem or pathway that their identifiers have in BiGG, VMH, KEGG or MetaCyc, so a group may be only a fragment of its pathway.
The model names genes by KEGG entries, such as bbf:BBB_0459. These are probably homologs, not this organism's own genes.

1. R06099, EC 3.2.1.23
   LacCer + H2O <=> alpha-D-Galactose + Glucocerebroside  (cytosol)
   Genes: bbf:BBB_0459

2. Sulfatide sulfohydrolase, EC 3.1.6.1, 3.1.6.8
   Sulfatide + H2O <=> Sulfate + H+ + Cerebroside  (cytosol)
   Genes: vir:X953_15095

3. Acylneuraminyl hydrolase, EC 3.2.1.18
   Cerebroside + 5-acetamido-3,5-dideoxy-D-glycero-beta-D-galacto-non-2-ulopyranosonate <=> GM4 + H2O  (cytosol)
   Genes: gvh:HMPREF9231_0063

4. Sphinganine:NADP+ 3-oxidoreductase, EC 1.1.1.102
   Sphinganine + NADP <=> 3-Dehydrosphinganine + NADPH + H+  (cytosol)

5. Palmitoyl-CoA:L-serine C-palmitoyltransferase (decarboxylating), EC 2.3.1.50
   L-Serine + H+ + Palmitoyl-CoA <=> 3-Dehydrosphinganine + CoA + CO2  (cytosol)

6. ATP:sphinganine 1-phosphotransferase, EC 2.7.1.91
   Sphinganine + ATP <=> Sphinganine 1-phosphate + ADP + H+  (cytosol)

Subsystem: Sphingolipid metabolism